Fatty acid oxidation in Homo sapiens (part 1 of 3)
Subsystem of blankName (saracardoso/Metabolic_Models), a genome-scale metabolic model of Homo sapiens. It holds 455 reactions and 65 genes.

1. Transport into the Mitochondria (Carnitine) (MAR00064)
   ocosatetraenoylcarnitine [cytosol] ⇌ ocosatetraenoylcarnitine [mitochondria]
   Genes: SLC25A20

2. Aldehyde Dehydrogenase (Pristanal, NAD) (MAR00067)
   H2O + NAD+ + 2(S)-pristanal → 2 H+ + NADH + pristanic acid  (cytosol)
   Genes: ALDH3A2
   Evidence: PMID 11591435, 8528251

3. Fatty-Acid- Coenzyme A Ligase (MAR00739), EC 6.2.1.3
   ATP + CoA + pristanic acid → AMP + PPi + Pristanoyl Coenzyme A  (cytosol)
   Genes: SLC27A2
   Evidence: PMID 11591435

4. Transport into the Mitochondria (Carnitine) (MAR00076)
   eicosanoylcarnitine [cytosol] ⇌ eicosanoylcarnitine [mitochondria]
   Genes: SLC25A20

5. C160 Transport into the Mitochondria (MAR00102)
   L-palmitoylcarnitine [cytosol] ⇌ L-palmitoylcarnitine [mitochondria]
   Genes: SLC25A20
   Evidence: PMID 14598172

6. C161 Transport into the Mitochondria (MAR00106), EC 2.3.1.21
   palmitoleoyl-carnitine [cytosol] ⇌ palmitoleoyl-carnitine [mitochondria]
   Genes: SLC25A20

7. C180 Transport into the Mitochondria (MAR00107)
   stearoylcarnitine [cytosol] ⇌ stearoylcarnitine [mitochondria]
   Genes: SLC25A20
   Evidence: PMID 14598172

8. Arachidonic Acid Transport into the Mitochondria (MAR00111)
   arachidonyl-carnitine [cytosol] ⇌ arachidonyl-carnitine [mitochondria]
   Genes: SLC25A20
   Evidence: PMID 14598172

9. C226 Transport into the Mitochondria (MAR00112)
   docosahexaenoylcarnitine [cytosol] ⇌ docosahexaenoylcarnitine [mitochondria]
   Evidence: PMID 14598172

10. Transport into the Mitochondria (Carnitine) (MAR00128)
   (7Z,10Z,13Z,16Z,19Z)-docosapentaenoylcarnitine [cytosol] ⇌ (7Z,10Z,13Z,16Z,19Z)-docosapentaenoylcarnitine [mitochondria]
   Genes: SLC25A20

11. Transport into the Mitochondria (Carnitine) (MAR00143), EC 3.5.4.12
   (4Z,7Z,10Z,13Z,16Z)-docosapentaenoylcarnitine [cytosol] ⇌ (4Z,7Z,10Z,13Z,16Z)-docosapentaenoylcarnitine [mitochondria]
   Genes: SLC25A20

12. Transport into the Mitochondria (Carnitine) (MAR00252)
   eicosatrienoylcarnitine [cytosol] ⇌ eicosatrienoylcarnitine [mitochondria]
   Genes: SLC25A20

13. Transport of 2, 6 Dimethylheptanoyl Carnitine, Mitochondrial (MAR00286), EC 2.5.1.1
   2,6-dimethylheptanoyl-carnitine [cytosol] → 2,6-dimethylheptanoyl-carnitine [mitochondria] Closed in the default model.

14. 4, 8 Dimethylnonanoyl Carnitine Transport, Mitochondrial (MAR00315), EC 2.3.1.21
   4,8-dimethylnonanoylcarnitine [cytosol] → 4,8-dimethylnonanoylcarnitine [mitochondria]
   Evidence: PMID 9299016, 9819701 Closed in the default model.

15. Transport of 8Z,11Z,14Z,17Z-Eicosatetraenoylcarnitine, Mitochondrial (MAR00451)
   (8Z,11Z,14Z,17Z)-eicosatetraenoylcarnitine [cytosol] ⇌ (8Z,11Z,14Z,17Z)-eicosatetraenoylcarnitine [mitochondria]
   Genes: SLC25A20

16. Fatty-Acid- Coenzyme A Ligase (MAR00737), EC 6.2.1.3
   ATP + CoA + elaidate ⇌ (2E)-octadecenoyl-CoA + AMP + PPi  (cytosol)
   Genes: ACSL1
   Evidence: PMID 15292367

17. Carnitine O-Palmitoyltransferase (MAR00452), EC 2.3.1.21
   (2E)-octadecenoyl-CoA + L-carnitine → (9E)-octadecenoylcarnitine + CoA  (cytosol)
   Genes: CPT1A or CPT1C or CPT1B Closed in the default model.

18. Transport of (9E)-Octadecenoylcarnitine, Mitochondrial (MAR00465), EC 2.3.1.21
   (9E)-octadecenoylcarnitine [cytosol] ⇌ (9E)-octadecenoylcarnitine [mitochondria]
   Genes: SLC25A20

19. Carnitine Transferase (MAR00455), EC 2.6.1.1
   (9E)-octadecenoylcarnitine + CoA → (2E)-octadecenoyl-CoA + L-carnitine  (mitochondria)
   Genes: CPT2 Closed in the default model.

20. Beta Oxidation Fatty Acid (MAR00778), EC 4.2.1.74
   (2E)-octadecenoyl-CoA + 5 CoA + 4 FAD + 5 H2O + 5 NAD+ → 5 acetyl-CoA + 4 FADH2 + 5 H+ + 5 NADH + octanoyl-CoA  (mitochondria)
   Genes: ACADM or ACADS

21. Acetyl Coenzyme A C-Acyltransferase (MAR03381), EC 2.3.1.16
   CoA + 3-Oxo-Cis-8-Tetradecenoyl Coenzyme A ⇌ acetyl-CoA + Cis-6-Dodecenoyl Coenzyme A  (mitochondria)
   Genes: HADHA or HADHB or ACAA2
   Evidence: PMID 10407780, 7775433

22. Acyl Coenzyme A Oxidase (MAR03997), EC 1.3.3.6
   O2 + Cis-6-Dodecenoyl Coenzyme A → H2O2 + trans,cis-lauro-2,6-dienoyl-CoA  (mitochondria)
   Genes: ACOX1
   Evidence: PMID 11356164, 7775433

23. Beta Oxidation of Med/Long Chain Fatty Acid (MAR01009), EC 1.3.99.3
   3 CoA + 3 FAD + 3 H2O + 3 NAD+ + octanoyl-CoA → 4 acetyl-CoA + 3 FADH2 + 3 H+ + 3 NADH  (mitochondria)
   Genes: ACADM or ACADS
   Evidence: PMID 2565344, 3035565

24. Trans-Oct-2-Enoyl Coenzyme A Reductase (MAR02148), EC 1.3.1.38
   NADP+ + octanoyl-CoA ⇌ (2E)-octenoyl-CoA + H+ + NADPH  (mitochondria)
   Genes: PECR or MECR
   Evidence: PMID 12654921

25. Acyl-CoA Oxidase (MAR02369), EC 1.3.3.6
   octanoyl-CoA + ubiquinone → (2E)-octenoyl-CoA + ubiquinol  (mitochondria)
   Genes: ACOX3 or ACOX1
   Evidence: PMID 17603022, 1774065, 3597357, 6240978, 7876265

26. Fatty Acid Beta Oxidation (C8->C6), Mitochondrial (MAR06329)
   CoA + FAD + H2O + NAD+ + octanoyl-CoA → acetyl-CoA + FADH2 + H+ + hexanoyl-CoA + NADH  (mitochondria)
   Genes: ACADM and ECHS1 and HADH and ACAA2
   Evidence: PMID 20195903, 20490924, 17143551

27. Trans-Hex-2-Enoyl Coenzyme A Reductase (MAR02207), EC 1.3.1.38
   (2E)-hexenoyl-CoA + H+ + NADPH ⇌ hexanoyl-CoA + NADP+  (mitochondria)
   Genes: PECR or MECR
   Evidence: PMID 12654921

28. Acyl-CoA Oxidase (MAR02372), EC 1.3.3.6
   hexanoyl-CoA + ubiquinone → (2E)-hexenoyl-CoA + ubiquinol  (mitochondria)
   Genes: ACOX3 or ACOX1
   Evidence: PMID 17603022, 1774065, 3597357, 6240978, 7876265

29. Fatty Acid Beta Oxidation (C6:1->C4:0), Mitochondrial (MAR06279)
   (2E)-hexenoyl-CoA + CoA + H2O + NAD+ → acetyl-CoA + butyryl-CoA + H+ + NADH  (mitochondria)
   Genes: ECHS1 and HADH and ACAA2
   Evidence: PMID 20195903, 20490924, 17143551

30. Fatty Acid Beta Oxidation (C4->C2), Mitochondrial (MAR05449)
   butyryl-CoA + CoA + FAD + H2O + NAD+ → 2 acetyl-CoA + FADH2 + H+ + NADH  (mitochondria)
   Genes: ACADS and ECHS1 and HADH and ACAA2
   Evidence: PMID 20195903, 20490924, 17143551

31. Fatty Acid Beta Oxidation (C6->C4), Mitochondrial (MAR06283)
   CoA + FAD + H2O + hexanoyl-CoA + NAD+ → acetyl-CoA + butyryl-CoA + FADH2 + H+ + NADH  (mitochondria)
   Genes: ACADM and ECHS1 and HADH and ACAA2
   Evidence: PMID 20195903, 20490924, 17143551

32. Acyl-Coenzyme A Hydrolase, Mitochondrial (MAR10374)
   H2O + hexanoyl-CoA → CoA + H+ + Hexanoate (N-C6:0)  (mitochondria) Closed in the default model.

33. C161 Transport into the Mitochondria (MAR00104), EC 2.3.1.21
   CoA + hexadecenoylcarnitine(9) ⇌ (2E)-hexadecenoyl-CoA + L-carnitine  (mitochondria)
   Genes: CPT2

34. Beta Oxidation Fatty Acid (MAR00764), EC 4.2.1.74
   (2E)-hexadecenoyl-CoA + 4 CoA + 3 FAD + 4 H2O + 4 NAD+ → 4 acetyl-CoA + 3 FADH2 + 4 H+ + 4 NADH + octanoyl-CoA  (mitochondria)
   Genes: ACADM or ACADS

35. Trans-Hexadec-2-Enoyl Coenzyme A Reductase (MAR02028), EC 1.3.1.38
   NADP+ + palmitoyl-CoA ⇌ (2E)-hexadecenoyl-CoA + H+ + NADPH  (mitochondria)
   Genes: PECR or MECR
   Evidence: PMID 12654921

36. Transport of Octadecenoyl Coenzyme A into Mitochondrial Matrix (MAR00109), EC 2.3.1.21
   CoA + octadecenoylcarnitine(5) ⇌ L-carnitine + oleoyl-CoA  (mitochondria)
   Genes: CPT2
   Evidence: PMID 1528846, 1988962

37. Carnitine Transferase (MAR01489)
   CoA + Alpha-Linolenyl Carnitine ⇌ L-carnitine + linolenoyl-CoA  (mitochondria)
   Genes: CPT2

38. Carnitine Transferase (MAR01736)
   CoA + (9Z,12Z,15Z,18Z,21Z)-tetracosapentaenoylcarnitine ⇌ L-carnitine + (9Z,12Z,15Z,18Z,21Z)-tetracosapentaenoyl-CoA  (mitochondria)
   Genes: CPT2

39. Carnitine Transferase (MAR01757)
   CoA + (6Z,9Z,12Z,15Z,18Z)-tetracosapentaenoylcarnitine ⇌ L-carnitine + (6Z,9Z,12Z,15Z,18Z)-tetracosapentaenoyl-CoA  (mitochondria)
   Genes: CPT2

40. Carnitine Transferase (MAR01773), EC 3.6.1.15
   CoA + (9Z,12Z,15Z,18Z)-tetracosatetraenoylcarnitine ⇌ L-carnitine + (9Z,12Z,15Z,18Z)-tetracosatetraenoyl-CoA  (mitochondria)
   Genes: CPT2

41. Active Transport (MAR02340)
   L-carnitine [mitochondria] + propanoyl-CoA [cytosol] → L-carnitine [cytosol] + propanoyl-CoA [mitochondria]
   Evidence: PMID 12133002, 4475632, 5810070 Closed in the default model.

42. Carnitine O-Palmitoyltransferase (MAR00103), EC 2.3.1.21
   L-carnitine + (2E)-hexadecenoyl-CoA → CoA + hexadecenoylcarnitine(9)  (cytosol)
   Genes: CPT1A or CPT1C or CPT1B Closed in the default model.

43. C161 Transport into the Mitochondria (MAR00105), EC 2.3.1.21
   hexadecenoylcarnitine(9) [cytosol] ⇌ hexadecenoylcarnitine(9) [mitochondria]
   Genes: SLC25A20

44. Transport of Octadecenoyl Coenzyme A into Mitochondrial Matrix (MAR00108), EC 2.3.1.21
   L-carnitine + oleoyl-CoA → CoA + octadecenoylcarnitine(5)  (cytosol)
   Genes: CPT1A or CPT1C or CPT1B
   Evidence: PMID 1988962 Closed in the default model.

45. C181 Transport into the Mitochondria (MAR00110), EC 2.3.1.21
   octadecenoylcarnitine(5) [cytosol] ⇌ octadecenoylcarnitine(5) [mitochondria]
   Genes: SLC25A20
   Evidence: PMID 14598172

46. Carnitine Octadecenoyl Transferase (MAR11310)
   CoA + octadecenoylcarnitine(5) → L-carnitine + oleoyl-CoA  (cytosol)
   Evidence: PMID 21749716 Closed in the default model.

47. Carnitine O-Palmitoyltransferase (MAR01488), EC 2.3.1.21
   L-carnitine + linolenoyl-CoA ⇌ CoA + Alpha-Linolenyl Carnitine  (cytosol)
   Genes: CPT1A or CPT1C or CPT1B

48. Transport into the Mitochondria (Carnitine) (MAR01491)
   Alpha-Linolenyl Carnitine [cytosol] ⇌ Alpha-Linolenyl Carnitine [mitochondria]
   Genes: SLC25A20

49. Production of Decanoylcarnitine (MAR04457)
   decanoyl-CoA + L-carnitine ⇌ CoA + Decanoyl Carnitine  (cytosol)
   Genes: CPT1A or CPT1C or CPT1B
   Evidence: PMID 18767270, 18075239

50. Transport of Decanoyl Carnitine into Extra Cellular Space (MAR04478)
   Decanoyl Carnitine [cytosol] → Decanoyl Carnitine [extracellular]
   Evidence: PMID 19720082 Closed in the default model.

51. Production of Sebacoylcarnitine (MAR04491)
   L-carnitine + Sebacoyl Coenzyme A → CoA + Sebacoyl Carnitine  (cytosol)
   Genes: CPT1A or CPT1C or CPT1B
   Evidence: PMID 20173117 Closed in the default model.

52. Transport of Sebacoyl Carnitine into Cytosol (MAR04479)
   Sebacoyl Carnitine [peroxisome] ⇌ Sebacoyl Carnitine [cytosol]
   Genes: SLC25A20
   Evidence: PMID 18264800

53. Transport of Sebacoyl Carnitine into Extra Cellular Space (MAR04502)
   Sebacoyl Carnitine [cytosol] → Sebacoyl Carnitine [extracellular]
   Evidence: PMID 6959231, 3119938 Closed in the default model.

54. Production of 3-Ohdecanoylcarnitinec (MAR04504)
   L-carnitine + (S)-hydroxydecanoyl-CoA ⇌ CoA + 3-Hydroxydecanoylcarnitine  (cytosol)
   Genes: CPT1A or CPT1C or CPT1B
   Evidence: PMID 10657396, 15794660

55. Transport of 3-Hydroxydecanoyl Carnitine into Extra Cellular Space (MAR04800)
   3-Hydroxydecanoylcarnitine [cytosol] → 3-Hydroxydecanoylcarnitine [extracellular]
   Evidence: PMID 19720082 Closed in the default model.

56. Production of Dodecanoylcarnitine (MAR04506)
   lauroyl-CoA + L-carnitine → CoA + Lauroyl Carnitine  (cytosol)
   Genes: CPT1A or CPT1C or CPT1B
   Evidence: PMID 12828998, 9498103, 3955080 Closed in the default model.

57. Transport of Lauroyl Carnitine into Extra Cellular Space (MAR04795)
   Lauroyl Carnitine [cytosol] → Lauroyl Carnitine [extracellular]
   Evidence: PMID 21463612, 12828998, 9498103, 20026021 Closed in the default model.

58. Production of 3-Ohdodecanoylcarnitinec (MAR04522)
   L-carnitine + (S)-3-hydroxydodecanoyl-CoA ⇌ CoA + 3-Hydroxydodecanoylcarnitine  (cytosol)
   Genes: CPT1A or CPT1C or CPT1B
   Evidence: PMID 10657396, 15794660

59. Transport of 3-Hydroxydodecanoyl Carnitine into Extra Cellular Space (MAR04794)
   3-Hydroxydodecanoylcarnitine [cytosol] → 3-Hydroxydodecanoylcarnitine [extracellular]
   Evidence: PMID 15535801 Closed in the default model.

60. Production of Myristoylcarnitine (MAR04562)
   L-carnitine + myristoyl-CoA → CoA + tetradecanoylcarnitine  (cytosol)
   Genes: CPT1A or CPT1C or CPT1B
   Evidence: PMID 19137688, 15653102, 12403251 Closed in the default model.

61. Production of 3-Hydroxytetradecenoyl Carnitine (MAR04571)
   L-carnitine + 3-Hydroxy Tetradecenoyl-7 Coenzyme A ⇌ CoA + 3-Hydroxy Tetradecenoyl-7-Carnitine  (cytosol)
   Genes: CPT1A or CPT1C or CPT1B
   Evidence: PMID 21281499

62. Excretion of 3-Hydroxy Tetradecenoyl-7-Carnitine (MAR04576)
   3-Hydroxy Tetradecenoyl-7-Carnitine [cytosol] → 3-Hydroxy Tetradecenoyl-7-Carnitine [extracellular]
   Evidence: PMID 21281499 Closed in the default model.

63. Production of Tetradecadienoylcarnitine (MAR04581)
   L-carnitine + Tetradecadienoyl Coenzyme A → CoA + Tetradecadienoyl Carnitine  (cytosol)
   Genes: CPT1A or CPT1C or CPT1B
   Evidence: PMID 11433098 Closed in the default model.

64. Transport of Tetradecadienoyl Carnitine into Extra Cellular Space (MAR06856)
   Tetradecadienoyl Carnitine [cytosol] → Tetradecadienoyl Carnitine [extracellular]
   Evidence: PMID 19720082 Closed in the default model.

65. Production of 3-Hydroxytetradeca Dienoyl Carnitine (MAR04598)
   L-carnitine + 3-Hydroxy Trans5,8Tetradecadienoyl Coenzyme A ⇌ CoA + 3-Hydroxy Trans5,8Tetradecadienoyl Carnitine  (cytosol)
   Genes: CPT1A or CPT1C or CPT1B
   Evidence: PMID 21281499

66. Excretion of 3-Hydroxy Trans5,8Tetradecadienoyl Carnitine (MAR04609)
   3-Hydroxy Trans5,8Tetradecadienoyl Carnitine [cytosol] → 3-Hydroxy Trans5,8Tetradecadienoyl Carnitine [extracellular]
   Evidence: PMID 21281499 Closed in the default model.

67. Production of 3-Hydroxytetradecanoylcarnitine (MAR04610)
   L-carnitine + (S)-3-hydroxytetradecanoyl-CoA ⇌ CoA + 3-Hydroxy-Tetradecanoyl Carnitine  (cytosol)
   Genes: CPT1A or CPT1C or CPT1B
   Evidence: PMID 15896654

68. Transport of 3-Hydroxy-Tetradecanoyl Carnitine into Extra Cellular Space (MAR06590)
   3-Hydroxy-Tetradecanoyl Carnitine [cytosol] → 3-Hydroxy-Tetradecanoyl Carnitine [extracellular]
   Evidence: PMID 20583174 Closed in the default model.

69. Production of 3-Hydroxyhexadecenoylcarnitine (MAR04613)
   L-carnitine + 3-Hydroxyhexadecenoyl Coenzyme A ⇌ CoA + 3-Hydroxyhexadecenoylcarnitine  (cytosol)
   Genes: CPT1A or CPT1C or CPT1B
   Evidence: PMID 15794660

70. Transport of 3-Hydroxyhexadecenoyl Carnitine into Extra Cellular Space (MAR06494)
   3-Hydroxyhexadecenoylcarnitine [cytosol] → 3-Hydroxyhexadecenoylcarnitine [extracellular]
   Evidence: PMID 19720082 Closed in the default model.

71. Production of 3-Hydroxy Hexadecadienoyl Carnitine (MAR04620)
   L-carnitine + 3-Hydroxy Trans7,10-Hexadecadienoyl Coenzyme A ⇌ CoA + 3-Hydroxy Trans7,10-Hexadecadienoyl Carnitine  (cytosol)
   Genes: CPT1A or CPT1C or CPT1B
   Evidence: PMID 21281499

72. Excretion of 3-Hydroxy Trans7,10-Hexadecadienoyl Carnitine (MAR04622)
   3-Hydroxy Trans7,10-Hexadecadienoyl Carnitine [cytosol] → 3-Hydroxy Trans7,10-Hexadecadienoyl Carnitine [extracellular]
   Evidence: PMID 21281499 Closed in the default model.

73. Production of Hexadecanedioylcarnitine (MAR04624)
   L-carnitine + Hexadecanedioyl Coenzyme A ⇌ CoA + Hexadecanedioic Acid Mono-L-Carnitine Ester  (cytosol)
   Genes: CPT1A or CPT1C or CPT1B
   Evidence: PMID 20173117

74. Transport of Hexadecanedioic Acid Mono-L-Carnitine Ester into Extra Cellular Space (MAR04626)
   Hexadecanedioic Acid Mono-L-Carnitine Ester [cytosol] → Hexadecanedioic Acid Mono-L-Carnitine Ester [extracellular]
   Evidence: PMID 2064600 Closed in the default model.

75. Production of 3-Hydroxyhexadecanoylcarnitinec (MAR04634)
   L-carnitine + 3-Hydroxyhexadecanoyl Coenzyme A ⇌ CoA + 3-Hydroxyhexadecanoylcarnitine  (cytosol)
   Genes: CPT1A or CPT1C or CPT1B
   Evidence: PMID 15794660

76. Transport of 3-Hydroxyhexadecanoyl Carnitine into Extra Cellular Space (MAR06497)
   3-Hydroxyhexadecanoylcarnitine [cytosol] → 3-Hydroxyhexadecanoylcarnitine [extracellular]
   Evidence: PMID 19720082 Closed in the default model.

77. Production of 3-Hydroxyoctadecadienoylcarnitine (MAR04638)
   L-carnitine + 3-Hydroxyoctadecadienoyl Coenzyme A ⇌ CoA + 3-Hydroxyoctadecadienoylcarnitine  (cytosol)
   Genes: CPT1A or CPT1C or CPT1B
   Evidence: PMID 15794660

78. Transport of 3-Hydroxyoctadecadienoyl Carnitine into Extra Cellular Space (MAR06541)
   3-Hydroxyoctadecadienoylcarnitine [cytosol] → 3-Hydroxyoctadecadienoylcarnitine [extracellular] Closed in the default model.

79. Production of 3-Hydroxyoctadecanoylcarnitine (MAR04639)
   L-carnitine + (S)-3-Hydroxyoctadecanoyl Coenzyme A ⇌ CoA + 3-Hydroxyoctadecanoyl Carnitine  (cytosol)
   Genes: CPT1A or CPT1C or CPT1B
   Evidence: PMID 7977144

80. Transport of 3-Hydroxyoctadecanoyl Carnitine into Extra Cellular Space (MAR06582)
   3-Hydroxyoctadecanoyl Carnitine [cytosol] → 3-Hydroxyoctadecanoyl Carnitine [extracellular]
   Evidence: PMID 19720082 Closed in the default model.

81. Production of 3-Hydroxybytyryl Carnitinec (MAR04671)
   L-carnitine + (R)-3-hydroxybutanoyl-CoA ⇌ CoA + 3-Hydroxy Butyryl Carnitine  (cytosol)
   Genes: CPT1A or CPT1C or CPT1B
   Evidence: PMID 17442642

82. Transport of 3-Hydroxy Butyryl Carnitine into Extra Cellular Space (MAR04455)
   3-Hydroxy Butyryl Carnitine [cytosol] → 3-Hydroxy Butyryl Carnitine [extracellular]
   Evidence: PMID 20157782, 17347912, 11489939 Closed in the default model.

83. Production of Isovalerylcarnitine (MAR04707)
   L-carnitine + isovaleryl-CoA ⇌ CoA + Isovaleryl Carnitine  (cytosol)
   Genes: CPT1A or CPT1C or CPT1B
   Evidence: PMID 20807522, 20591710

84. Transport of Isovaleryl Carnitine into the Extra Cellular Space (MAR06594)
   Isovaleryl Carnitine [cytosol] → Isovaleryl Carnitine [extracellular]
   Evidence: PMID 19720082 Closed in the default model.

85. Production of Tiglylcarnitine (MAR04711)
   L-carnitine + tiglyl-CoA ⇌ CoA + Tiglyl Carnitine  (cytosol)
   Genes: CPT1A or CPT1C or CPT1B
   Evidence: PMID 8930414, 14518824

86. Transport of Tiglyl Carnitine into the Extra Cellular Fluid (MAR06858)
   Tiglyl Carnitine [cytosol] → Tiglyl Carnitine [extracellular]
   Evidence: PMID 20157782 Closed in the default model.

87. Production of Hexanoylcarnitine (MAR04719)
   hexanoyl-CoA + L-carnitine → CoA + Hexanoyl Carnitine  (cytosol)
   Genes: CPT1A or CPT1C or CPT1B
   Evidence: PMID 8214594, 8496747, 8491807 Closed in the default model.

88. Transport of Hexanoyl Carnitine into the Extra Cellular Fluid (MAR04724)
   Hexanoyl Carnitine [cytosol] → Hexanoyl Carnitine [extracellular]
   Evidence: PMID 19720082 Closed in the default model.

89. Production of Adipoylcarnitine (MAR04745)
   L-carnitine + Adipoyl Coenzyme A → CoA + Adipoyl Carnitine  (cytosol)
   Genes: CPT1A or CPT1C or CPT1B Closed in the default model.

90. Transport of Adipoyl Carnitine into Cytosol (MAR04728)
   Adipoyl Carnitine [peroxisome] ⇌ Adipoyl Carnitine [cytosol]
   Genes: SLC25A20
   Evidence: PMID 18264800

91. Transport of Adipoyl Carnitine into the Extra Cellular Fluid (MAR04747)
   Adipoyl Carnitine [cytosol] → Adipoyl Carnitine [extracellular]
   Evidence: PMID 19720082 Closed in the default model.

92. Production of Suberylcarnitine (MAR04759)
   L-carnitine + Suberyl Coenzyme A → CoA + Suberyl Carnitine  (cytosol)
   Genes: CPT1A or CPT1C or CPT1B Closed in the default model.

93. Transport of Suberyl Carnitine into the Extra Cellular Space (MAR04761)
   Suberyl Carnitine [cytosol] → Suberyl Carnitine [extracellular]
   Evidence: PMID 6959231 Closed in the default model.

94. Transport of Suberyl Carnitine into Cytosol (MAR06825)
   Suberyl Carnitine [peroxisome] ⇌ Suberyl Carnitine [cytosol]
   Genes: SLC25A20
   Evidence: PMID 18264800

95. Formation of Dodecanedioyl Carnitine (MAR05104)
   L-carnitine + Dodecanedioyl Coenzyme A → CoA + Dodecanedioyl Carnitine  (cytosol)
   Genes: CPT1A or CPT1C or CPT1B
   Evidence: PMID 16146704 Closed in the default model.

96. Excretion of Dodecanedioyl Carnitine (MAR04517)
   Dodecanedioyl Carnitine [cytosol] → Dodecanedioyl Carnitine [extracellular]
   Evidence: PMID 16146704 Closed in the default model.

97. Transport of Dodecanedioyl Carnitine into Cytosol (MAR05103)
   Dodecanedioyl Carnitine [peroxisome] ⇌ Dodecanedioyl Carnitine [cytosol]
   Genes: SLC25A20
   Evidence: PMID 18264800

98. Malonylcoa->Malonylcarnitine (MAR05434)
   L-carnitine + malonyl-CoA → CoA + Malonyl Carnitine  (cytosol)
   Genes: CPT1A or CPT1C or CPT1B
   Evidence: PMID 12651823, 18192268 Closed in the default model.

99. Transport of Malonyl Carnitine into Extra Cellular Space (MAR04653)
   Malonyl Carnitine [cytosol] → Malonyl Carnitine [extracellular]
   Evidence: PMID 19720082 Closed in the default model.

100. Succ->C4Dcc (MAR05456)
   L-carnitine + succinyl-CoA ⇌ CoA + Succinyl Carnitine  (cytosol)
   Genes: CPT1A or CPT1C or CPT1B
   Evidence: PMID 15060085

101. Transport of Succinyl Carnitine into Cytosol (MAR04661)
   Succinyl Carnitine [peroxisome] ⇌ Succinyl Carnitine [cytosol]
   Genes: SLC25A20
   Evidence: PMID 18264800

102. Transport of Succinyl Carnitine into the Extra Cellular Space (MAR04669)
   Succinyl Carnitine [cytosol] → Succinyl Carnitine [extracellular]
   Evidence: PMID 9266369 Closed in the default model.

103. Production of Glutaryl Carnitine (MAR05991)
   H+ + L-carnitine + glutaryl-CoA ⇌ CoA + Glutaryl Carnitine  (cytosol)
   Genes: CPT1A or CPT1C or CPT1B
   Evidence: PMID 16602100

104. Transport of Glutaryl Carnitine into the Extra Cellular Fluid (MAR04713)
   Glutaryl Carnitine [cytosol] → Glutaryl Carnitine [extracellular]
   Evidence: PMID 19720082 Closed in the default model.

105. (3-Hydroxyisovalerylcoa->3-Hydroxyisovalerylcarnitine) (MAR06278)
   L-carnitine + 3-Hydroxyisovaleryl Coenzyme A ⇌ CoA + 3-Hydroxy-Isovaleryl Carnitine  (cytosol)
   Genes: CPT1A or CPT1C or CPT1B
   Evidence: PMID 8582058

106. Transport of 3-Hydroxy-Isovaleryl Carnitine into Extra Cellular Space (MAR06504)
   3-Hydroxy-Isovaleryl Carnitine [cytosol] → 3-Hydroxy-Isovaleryl Carnitine [extracellular]
   Evidence: PMID 19720082 Closed in the default model.

107. Transport of 11-Octadecenoyl Carnitine into the Mitochondrial Matrix (MAR06598)
   L-carnitine + 11-Octadecenoyl Coenzyme A ⇌ CoA + 11-Octadecenoyl Carnitine  (cytosol)
   Genes: CPT1A or CPT1C or CPT1B

108. Transport of 11-Octadecenoyl Carnitine into the Mitochondrial Matrix (MAR06599)
   11-Octadecenoyl Carnitine [cytosol] ⇌ 11-Octadecenoyl Carnitine [mitochondria]
   Genes: SLC25A20

109. Transport of 11-Octadecenoyl Carnitine into the Mitochondrial Matrix (MAR06600)
   CoA + 11-Octadecenoyl Carnitine ⇌ L-carnitine + 11-Octadecenoyl Coenzyme A  (mitochondria)
   Genes: CPT2

110. Beta Oxidation Fatty Acid (MAR00780), EC 4.2.1.74
   5 CoA + 4 FAD + 5 H2O + 5 NAD+ + 11-Octadecenoyl Coenzyme A → 5 acetyl-CoA + 4 FADH2 + 5 H+ + 5 NADH + octanoyl-CoA  (mitochondria)
   Genes: ACADM or ACADS

111. Fatty Acid Beta Oxidation (C18:1->C16:1), Mitochondrial (MAR05345)
   CoA + FAD + H2O + NAD+ + 11-Octadecenoyl Coenzyme A → acetyl-CoA + FADH2 + H+ + NADH + palmitoleoyl-CoA  (mitochondria)
   Genes: ACADVL and HADHA and HADHB
   Evidence: PMID 20195903, 20490924, 17143551

112. Beta Oxidation Fatty Acid (MAR00772), EC 4.2.1.74
   4 CoA + 3 FAD + 4 H2O + 4 NAD+ + palmitoleoyl-CoA → 4 acetyl-CoA + 3 FADH2 + 4 H+ + 4 NADH + octanoyl-CoA  (mitochondria)
   Genes: ACADM or ACADS

113. Fatty Acid Beta Oxidation (C16:1->C14:1), Mitochondrial (MAR05188)
   CoA + FAD + H2O + NAD+ + palmitoleoyl-CoA → acetyl-CoA + FADH2 + H+ + NADH + 7-Tetradecenoyl Coenzyme A  (mitochondria)
   Genes: ACADVL and HADHA and HADHB
   Evidence: PMID 20195903, 20490924, 17143551

114. Fatty Acid Beta Oxidation (C14:1->C12:1), Mitochondrial (MAR05111)
   CoA + FAD + H2O + NAD+ + 7-Tetradecenoyl Coenzyme A → acetyl-CoA + FADH2 + H+ + NADH + 5-Dodecenoyl Coenzyme A  (mitochondria)
   Genes: ACADVL and HADHA and HADHB
   Evidence: PMID 20195903, 20490924, 17143551

115. Fatty Acid Beta Oxidation (C12:1->C10:1), Mitochondrial (MAR05044)
   CoA + FAD + H2O + NAD+ + 5-Dodecenoyl Coenzyme A → acetyl-CoA + FADH2 + H+ + NADH + trans-3-decenoyl-CoA  (mitochondria)
   Genes: ACADM and ECHS1 and HADH and ACAA2
   Evidence: PMID 20195903, 20490924, 17143551

116. Fatty Acid Beta Oxidation (C14:1->C14:1Oh), Mitochondrial (MAR05120)
   FAD + H2O + 7-Tetradecenoyl Coenzyme A → FADH2 + 3-Hydroxy Tetradecenoyl-7 Coenzyme A  (mitochondria)
   Genes: ACADVL and HADHA
   Evidence: PMID 21281499

117. Transport of 3-Hydroxytetradecenoyl Coenzyme A from Mitochondria into Cytosol (MAR04566)
   3-Hydroxy Tetradecenoyl-7 Coenzyme A [mitochondria] ⇌ 3-Hydroxy Tetradecenoyl-7 Coenzyme A [cytosol]
   Genes: DBI
   Evidence: PMID 20511713, 11859412, 16908521, 8001684

118. Production of 3-Hydroxyhexadecenoylcoa (MAR05190)
   FAD + H2O + palmitoleoyl-CoA → FADH2 + 3-Hydroxyhexadecenoyl Coenzyme A  (mitochondria)
   Genes: ACADVL and HADHA
   Evidence: PMID 9510849, 10657369

119. Transport of 3-Hydroxyhexadecenoylcoa from Mitochondria into the Cytosol (MAR06493)
   3-Hydroxyhexadecenoyl Coenzyme A [mitochondria] ⇌ 3-Hydroxyhexadecenoyl Coenzyme A [cytosol]
   Genes: DBI
   Evidence: PMID 20511713, 11859412, 16908521, 8001684

120. Beta Oxidation of Fatty Acid (MAR00789), EC 4.2.1.74
   5 CoA + 2 FAD + 5 H2O + linolenoyl-CoA + 5 NAD+ → 5 acetyl-CoA + 2 FADH2 + 5 H+ + 5 NADH + octanoyl-CoA  (mitochondria)
   Genes: ACADM or ACADS

121. Fatty Acid Beta Oxidation (C18:3->C16:3), Mitochondrial (MAR05359)
   CoA + FAD + H2O + linolenoyl-CoA + NAD+ → acetyl-CoA + FADH2 + H+ + NADH + 7,10,13-Hexadecatrienoyl Coenzyme A  (mitochondria)
   Genes: ACADVL and HADHA and HADHB
   Evidence: PMID 20195903, 20490924, 17143551

122. Fatty Acid Beta Oxidation (C16:3->C14:3), Mitochondrial (MAR05194)
   CoA + FAD + H2O + NAD+ + 7,10,13-Hexadecatrienoyl Coenzyme A → acetyl-CoA + FADH2 + H+ + NADH + 5,8,11-Tetradecatrienoyl Coenzyme A  (mitochondria)
   Genes: ACADVL and HADHA and HADHB
   Evidence: PMID 20195903, 20490924, 17143551

123. Fatty Acid Beta Oxidation (C14:3->C12:3), Mitochondrial (MAR05177)
   CoA + FAD + H2O + NAD+ + 5,8,11-Tetradecatrienoyl Coenzyme A → acetyl-CoA + FADH2 + H+ + NADH + 3,6,9-Dodecatrienoyl Coenzyme A  (mitochondria)
   Genes: ACADVL and HADHA and HADHB
   Evidence: PMID 20195903, 20490924, 17143551

124. Isomerization (C12:3), Mitochondrial (MAR05090)
   3,6,9-Dodecatrienoyl Coenzyme A → 2,6,9-Dodecatrienoyl Coenzyme A  (mitochondria)
   Genes: ECI1
   Evidence: PMID 15351645

125. Fatty Acid Beta Oxidation (C12:3->C10:2), Mitochondrial (MAR05083)
   CoA + H2O + NAD+ + 2,6,9-Dodecatrienoyl Coenzyme A → acetyl-CoA + H+ + NADH + 4,7-Decadienoyl Coenzyme A  (mitochondria)
   Genes: ECHS1 and HADH and ACAA2
   Evidence: PMID 20195903, 20490924, 17143551

126. Fatty Acid Beta Oxidation (C10:2->C10:3), Mitochondrial (MAR04978)
   FAD + 4,7-Decadienoyl Coenzyme A → FADH2 + 2,4,7-Decatrienoyl Coenzyme A  (mitochondria)
   Genes: ACADM
   Evidence: PMID 15337167

127. Fatty Acid Beta Oxidation (C10:3->C10:2), Mitochondrial (MAR05001)
   H+ + NADPH + 2,4,7-Decatrienoyl Coenzyme A → NADP+ + 3,7-Decadienoyl Coenzyme A  (mitochondria)
   Genes: DECR1
   Evidence: PMID 7818482

128. Isomerization (C10:2), Mitochondrial (MAR04988)
   3,7-Decadienoyl Coenzyme A → 2,7-Decadienoyl Coenzyme A  (mitochondria)
   Genes: ECI1
   Evidence: PMID 15351645

129. Fatty Acid Beta Oxidation (C10:2->C8:1), Mitochondrial (MAR04984)
   CoA + H2O + NAD+ + 2,7-Decadienoyl Coenzyme A → acetyl-CoA + H+ + NADH + 5-Octenoyl Coenzyme A  (mitochondria)
   Genes: ECHS1 and HADH and ACAA2
   Evidence: PMID 20195903, 20490924, 17143551

130. Fatty Acid Beta Oxidation (C8:1->C6:1), Mitochondrial (MAR06320)
   CoA + FAD + H2O + NAD+ + 5-Octenoyl Coenzyme A → acetyl-CoA + FADH2 + H+ + NADH + 3-Hexenoyl Coenzyme A  (mitochondria)
   Genes: ACADM and ECHS1 and HADH and ACAA2
   Evidence: PMID 20195903, 20490924, 17143551

131. Isomerization (C6:1), Mitochondrial (MAR06281)
   3-Hexenoyl Coenzyme A → (2E)-hexenoyl-CoA  (mitochondria)
   Genes: ECI1
   Evidence: PMID 15351645

132. Hydrolysis of 7, 10, 13-Hexadecatrienoylcoa to 7, 10, 13-Hexadecatrienoic Acid (MAR11740), EC 3.1.2.2
   H2O + 7,10,13-Hexadecatrienoyl Coenzyme A → CoA + H+ + (Z,Z,Z)-7,10,13-Hexadecatrienoic Acid  (mitochondria)
   Genes: ACOT7 or ACOT8 or ACOT13 or ACOT2
   Evidence: PMID 11755680

133. Beta Oxidation Fatty Acid (MAR00784), EC 4.2.1.74
   5 CoA + 4 FAD + 5 H2O + 5 NAD+ + oleoyl-CoA → 5 acetyl-CoA + 4 FADH2 + 5 H+ + 5 NADH + octanoyl-CoA  (mitochondria)
   Genes: ACADM or ACADS

134. Fatty-Acid- Coenzyme A Ligase (MAR00740), EC 6.2.1.3
   ATP + CoA + Phytanate ⇌ AMP + phytanoyl-CoA + PPi  (cytosol)
   Genes: SLC27A2

135. Fatty-Acid- Coenzyme A Ligase (Butanoate), Mitochondrial (MAR00742), EC 6.2.1.2
   ATP + CoA + butyrate → AMP + butyryl-CoA + PPi  (mitochondria)
   Genes: ACSM1
   Evidence: PMID 11470804, 3297476 Closed in the default model.

136. Beta Oxidation of Long Chain Fatty Acid (Odd Chain) (MAR00774), EC 1.3.99.3
   7 CoA + 7 FAD + 7 H2O + heptadecanoyl-CoA + 7 NAD+ → 7 acetyl-CoA + 7 FADH2 + 7 H+ + 7 NADH + propanoyl-CoA  (mitochondria)
   Genes: ACADM
   Evidence: PMID 2565344

137. Beta Oxidation of Fatty Acid (MAR00785), EC 4.2.1.74
   5 CoA + 3 FAD + 5 H2O + linoleoyl-CoA + 5 NAD+ → 5 acetyl-CoA + 3 FADH2 + 5 H+ + 5 NADH + octanoyl-CoA  (mitochondria)
   Genes: ACADM or ACADS

138. Beta Oxidation of Fatty Acid (MAR00788), EC 4.2.1.74
   (6Z,9Z)-octadecadienoyl-CoA + 5 CoA + 3 FAD + 5 H2O + 5 NAD+ → 5 acetyl-CoA + 3 FADH2 + 5 H+ + 5 NADH + octanoyl-CoA  (mitochondria)
   Genes: ACADM or ACADS

139. Beta Oxidation of Long Chain Fatty Acid (MAR00869), EC 4.2.1.74
   CoA + eicosanoyl-CoA + FAD + H2O + NAD+ → acetyl-CoA + FADH2 + H+ + NADH + stearoyl-CoA  (mitochondria)
   Genes: ACADM or ACADS

140. Beta Oxidation of Long Chain Fatty Acid (MAR00776), EC 1.3.99.3
   CoA + FAD + H2O + NAD+ + stearoyl-CoA → acetyl-CoA + FADH2 + H+ + NADH + palmitoyl-CoA  (mitochondria)
   Genes: ACADM or ACADS
   Evidence: PMID 2565344, 3035565

141. Beta Oxidation of Long Chain Fatty Acid (MAR00756), EC 1.3.99.3
   7 CoA + 7 FAD + 7 H2O + 7 NAD+ + palmitoyl-CoA → 8 acetyl-CoA + 7 FADH2 + 7 H+ + 7 NADH  (mitochondria)
   Genes: ACADM or ACADS
   Evidence: PMID 2565344, 3035565

142. Beta Oxidation of Long Chain Fatty Acid (MAR00757), EC 4.2.1.74
   4 CoA + 4 FAD + 4 H2O + 4 NAD+ + palmitoyl-CoA → 4 acetyl-CoA + 4 FADH2 + 4 H+ + 4 NADH + octanoyl-CoA  (mitochondria)
   Genes: ACADM or ACADS

143. Palmitoyl Coenzyme A:Oxygen 2-Oxidoreductase (MAR02035), EC 1.3.99.3
   palmitoyl-CoA + ubiquinone → (2E)-hexadecenoyl-CoA + ubiquinol  (mitochondria)
   Genes: ACADVL or ACOX3 or ACADL or ACADM or ACOX1
   Evidence: PMID 17603022, 1774065, 3597357, 6240978, 7876265 Closed in the default model.

144. Fatty Acid Beta Oxidation (C16->C14), Mitochondrial (MAR05325)
   CoA + FAD + H2O + NAD+ + palmitoyl-CoA → acetyl-CoA + FADH2 + H+ + myristoyl-CoA + NADH  (mitochondria)
   Genes: ACADVL and HADHA and HADHB
   Evidence: PMID 20195903, 20490924, 17143551

145. Beta Oxidation of Long Chain Fatty Acid (MAR00752), EC 1.3.99.3
   6 CoA + 6 FAD + 6 H2O + myristoyl-CoA + 6 NAD+ → 7 acetyl-CoA + 6 FADH2 + 6 H+ + 6 NADH  (mitochondria)
   Genes: ACADM or ACADS
   Evidence: PMID 2565344

146. Trans-Tetradec-2-Enoyl Coenzyme A Reductase (MAR02183), EC 1.3.1.38
   myristoyl-CoA + NADP+ ⇌ (2E)-tetradecenoyl-CoA + H+ + NADPH  (mitochondria)
   Genes: PECR or MECR
   Evidence: PMID 12654921

147. Acyl-CoA Oxidase (MAR02370), EC 1.3.3.6
   myristoyl-CoA + ubiquinone → (2E)-tetradecenoyl-CoA + ubiquinol  (mitochondria)
   Genes: ACOX3 or ACOX1
   Evidence: PMID 17603022, 1774065, 3597357, 6240978, 7876265

148. Fatty Acid Beta Oxidation (C14->C12), Mitochondrial (MAR05179)
   CoA + FAD + H2O + myristoyl-CoA + NAD+ → acetyl-CoA + FADH2 + H+ + lauroyl-CoA + NADH  (mitochondria)
   Genes: ACADVL and HADHA and HADHB
   Evidence: PMID 20195903, 20490924, 17143551

149. Trans-Dodec-2-Enoyl Coenzyme A Reductase (MAR02149), EC 1.3.1.38
   lauroyl-CoA + NADP+ ⇌ (2E)-dodecenoyl-CoA + H+ + NADPH  (mitochondria)
   Genes: PECR or MECR
   Evidence: PMID 12654921

150. Acyl-CoA Oxidase (MAR02367), EC 1.3.3.6
   lauroyl-CoA + ubiquinone → (2E)-dodecenoyl-CoA + ubiquinol  (mitochondria)
   Genes: ACOX3 or ACOX1
   Evidence: PMID 17603022, 1774065, 3597357, 6240978, 7876265

151. Fatty Acid Beta Oxidation (C12->C10), Mitochondrial (MAR05095)
   CoA + FAD + H2O + lauroyl-CoA + NAD+ → acetyl-CoA + decanoyl-CoA + FADH2 + H+ + NADH  (mitochondria)
   Genes: ACADM and ECHS1 and HADH and ACAA2
   Evidence: PMID 20195903, 20490924, 17143551

152. Trans-Dec-2-Enoyl Coenzyme A Reductase (MAR02187), EC 1.3.1.38
   decanoyl-CoA + NADP+ ⇌ (2E)-decenoyl-CoA + H+ + NADPH  (mitochondria)
   Genes: PECR or MECR
   Evidence: PMID 12654921

153. Fatty Acid Beta Oxidation (C10:1->C8), Mitochondrial (MAR04967)
   (2E)-decenoyl-CoA + CoA + H2O + NAD+ → acetyl-CoA + H+ + NADH + octanoyl-CoA  (mitochondria)
   Genes: ECHS1 and HADH and ACAA2
   Evidence: PMID 20195903, 20490924, 17143551

154. Acyl-CoA Oxidase (MAR02373), EC 1.3.3.6
   decanoyl-CoA + ubiquinone → (2E)-decenoyl-CoA + ubiquinol  (mitochondria)
   Genes: ACOX3 or ACOX1
   Evidence: PMID 17603022, 1774065, 3597357, 6240978, 7876265

155. Fatty Acid Beta Oxidation (C10->Ohc10), Mitochondrial (MAR05019)
   decanoyl-CoA + FAD + H2O → (S)-hydroxydecanoyl-CoA + FADH2  (mitochondria)
   Genes: ACADM and ECHS1
   Evidence: PMID 1730577, 1912723, 7318031

156. Transport of (S)-3-Hydroxydecanoyl Coenzyme A from Mitochondria into the Cytosol (MAR06487)
   (S)-hydroxydecanoyl-CoA [mitochondria] ⇌ (S)-hydroxydecanoyl-CoA [cytosol]
   Genes: DBI
   Evidence: PMID 20511713, 11859412, 16908521, 8001684

157. Fatty Acid Beta Oxidation (C10->C8), Mitochondrial (MAR05024)
   CoA + decanoyl-CoA + FAD + H2O + NAD+ → acetyl-CoA + FADH2 + H+ + NADH + octanoyl-CoA  (mitochondria)
   Genes: ACADM and ECHS1 and HADH and ACAA2
   Evidence: PMID 20195903, 20490924, 17143551

158. Fatty Acid Beta Oxidation (C12->Ohc12), Mitochondrial (MAR05098)
   FAD + H2O + lauroyl-CoA → (S)-3-hydroxydodecanoyl-CoA + FADH2  (mitochondria)
   Genes: ACADM and ECHS1
   Evidence: PMID 1730577

159. Transport of (S)-3-Hydroxydodecanoyl Coenzyme A from Mitochondria into the Cytosol (MAR06489)
   (S)-3-hydroxydodecanoyl-CoA [mitochondria] ⇌ (S)-3-hydroxydodecanoyl-CoA [cytosol]
   Genes: DBI
   Evidence: PMID 20511713, 11859412, 16908521, 8001684

160. Fatty Acid Beta Oxidation (C14->C14Oh), Mitochondrial (MAR05181)
   FAD + H2O + myristoyl-CoA → (S)-3-hydroxytetradecanoyl-CoA + FADH2  (mitochondria)
   Genes: ACADVL and HADHA
   Evidence: PMID 11427448